Glutathione metabolism in Chlamydia trachomatis (strain L2c)
Subsystem of Path2Models BMID000000141482, a genome-scale metabolic model of Chlamydia trachomatis (strain L2c). It holds 4 reactions and 5 genes.
The model assigns no subsystems; reactions are grouped by the KEGG pathway of their KEGG reaction, so a group may be only a fragment of its pathway. Arrows are two-way because the pipeline did not curate directions.

1. 6-phospho-D-gluconate:NADP+ 2-oxidoreductase (decarboxylating) (MNXR2793_i), EC 1.1.1.-, 1.1.1.44
   CO(2) + D-ribulose 5-phosphate(2-) + NADPH <=> 6-phosphonatooxy-D-gluconate + NADP(+)  (intracellular)
   Genes: CTL2C_609 or MetaCyc_GJU4_67_MONOMER

2. D-glucose-6-phosphate:NADP+ 1-oxidoreductase (MNXR2456_i), EC 1.1.1.49
   H(+) + 6-O-phosphono-D-glucono-1,5-lactone + NADPH <=> NADP(+) + beta-D-glucose 6-phosphate(2-)  (intracellular)
   Genes: CTL2C_795 or MetaCyc_GJU4_194_MONOMER

3. L-cysteinylglycine dipeptidase (MNXR718_i), EC 3.4.11.1, 3.4.11.2, 3.4.11.23, 3.4.13.-, 3.4.13.18, 3.4.13.3
   H2O + L-cysteinylglycine <=> glycine + L-cysteine zwitterion  (intracellular)
   Genes: CTL2C_541

4. R04951 (MNXR15854_i), EC 3.4.11.1, 3.4.11.2, 3.4.11.23, 3.4.13.-
   H2O + R-S-Cysteinylglycine <=> S-alkyl-L-cysteine + glycine  (intracellular)
   Genes: CTL2C_541